Model Exported from COBRA Toolbox (emilpaulitz/PCM): MetaCyc:gluconeogenesis I
Organism: Arabidopsis thaliana
12 reactions and 38 genes.

- NADP+ + Malate → NADPH + CO2, carbon dioxide + Pyruvate in the chloroplast. (S)-Malate:NADP+ oxidoreductase(oxaloacetate-decarboxylating) (EC 1.1.1.40), encoded by LOC542233 or lcl_NC_050101.1_prot_XP_008648299.2_3175 or lcl_NC_050101.1_prot_XP_020394776.1_3180.
- H2O, water + Adenosine 5-triphosphate + Pyruvate → Orthophosphate + Adenosine 5-monophosphate + Phosphoenolpyruvate + 2 H+, proton in the chloroplast. ATP:pyruvate,water phosphotransferase (EC 2.7.9.2), encoded by GRMZM2G412611_T01.CDS. Evidence and GPR from Uniprot or BRENDA
- 2-Phosphoglycerate ⇌ H2O, water + Phosphoenolpyruvate in the chloroplast. 2-phospho-D-glycerate hydro-lyase (phosphoenolpyruvate-forming) (EC 4.2.1.11), encoded by LOC100274470 or LOC100283280 or lcl_NC_050097.1_prot_NP_001149654.2_4175 or lcl_NC_050102.1_prot_NP_001142301.1_1954.
- H2O, water + Fructose 1,6-bisphosphate → Orthophosphate + 2 H+, proton + D-Fructose 6-phosphate in the chloroplast. D-Fructose-1,6-bisphosphate 1-phosphohydrolase (EC 3.1.3.11), encoded by LOC100216767 or lcl_NC_050096.1_prot_NP_001150706.2_1549.
- NAD+ + Malate ⇌ NADH + Oxaloacetate + H+, proton in the chloroplast. (S)-malate:NAD+ oxidoreductase (EC 1.1.1.37), encoded by LOC100193663 or LOC100193743 or lcl_NC_050099.1_prot_NP_001132228.1_1998 or lcl_NC_050099.1_prot_XP_008676574.1_1999 or lcl_NC_050099.1_prot_XP_008676576.1_2000 or lcl_NC_050099.1_prot_XP_008676577.1_2001 or lcl_NC_050099.1_prot_XP_023157921.1_1997.
- NAD+ + Orthophosphate + Glyceraldehyde 3-phosphate ⇌ NADH + H+, proton + 3-Phospho-D-glyceroyl phosphate in the chloroplast. D-glyceraldehyde-3-phosphate:NAD+ oxidoreductase (phosphorylating) (EC 1.2.1.12, 1.2.1.59), encoded by lcl_NC_050099.1_prot_NP_001130796.1_5579 or lcl_NC_050100.1_prot_NP_001149357.1_3098.
- Fructose 1,6-bisphosphate ⇌ 4 H+, proton + Dihydroxyacetone phosphate + Glyceraldehyde 3-phosphate in the chloroplast. D-fructose-1,6-bisphosphate D-glyceraldehyde-3-phosphate-lyase (glycerone-phosphate-forming) (EC 4.1.2.13), encoded by LOC100272845 or lcl_NC_050098.1_prot_NP_001152410.1_959 or lcl_NC_050099.1_prot_NP_001140770.1_4779 or lcl_NC_050099.1_prot_XP_020407810.1_3136 or lcl_NC_050103.1_prot_XP_008655575.1_391 or lcl_NC_050105.1_prot_NP_001141112.1_415.
- Glyceraldehyde 3-phosphate ⇌ Dihydroxyacetone phosphate in the chloroplast. D-glyceraldehyde-3-phosphate aldose-ketose-isomerase (EC 5.3.1.1), encoded by LOC100191222 or LOC100193000.
- Adenosine 5-triphosphate + 3-Phosphoglycerate ⇌ Adenosine 5-diphosphate + 3-Phospho-D-glyceroyl phosphate in the chloroplast. ATP:3-phospho-D-glycerate 1-phosphotransferase (EC 2.7.2.3), encoded by LOC103635817 or lcl_NC_050100.1_prot_NP_001142404.1_3081 or lcl_NC_050100.1_prot_XP_008681565.1_3082 or lcl_NC_050100.1_prot_XP_008681566.1_3083 or lcl_NC_050101.1_prot_NP_001147628.2_4030 or lcl_NC_050103.1_prot_XP_008656415.2_2485.
- alpha-D-Glucose 6-phosphate ⇌ D-Fructose 6-phosphate in the chloroplast. alpha-D-Glucose 6-phosphate ketol-isomerase (EC 5.3.1.9), encoded by LOC100281592 or lcl_NC_050097.1_prot_NP_001168977.1_4463 or lcl_NC_050102.1_prot_NP_001355255.1_2425 or lcl_NC_050102.1_prot_XP_008651420.1_2426.
- 2-Phosphoglycerate ⇌ 3-Phosphoglycerate in the chloroplast. D-phosphoglycerate 2,3-phosphomutase (EC 5.4.2.11, 5.4.2.12), encoded by lcl_NC_050099.1_prot_NP_001346599.1_3905.
- NAD+ + Malate → NADH + CO2, carbon dioxide + Pyruvate in the chloroplast. (S)-malate:NAD+ oxidoreductase (decarboxylating) (EC 1.1.1.38, 1.1.1.39), no gene assigned. Imported from aragem model, gpr from Uniprot